One subsystem of Path2Models BMID000000142800, a genome-scale metabolic model of Dehalobacter sp. CF: 6 reactions and 11 genes.
The model assigns no subsystems; reactions are grouped by the KEGG pathway of their KEGG reaction, so a group may be only a fragment of its pathway. Arrows are two-way because the pipeline did not curate directions.

- H(+) + ADP + phosphate + UDP-N-acetylmuramoyl-L-alanyl-D-glutamate(4-) ⇌ UDP-N-acetylmuramoyl-L-alaninate(3-) + ATP + D-glutamate in the intracellular. UDP-N-acetylmuramoyl-L-alanine:D-glutamate ligase(ADP-forming) (EC 6.3.2.9), encoded by DCF50_p1493.
- L-glutamate ⇌ D-glutamate in the intracellular. glutamate racemase (EC 5.1.1.3), encoded by DCF50_p1736.
- H(+) + UDP-N-acetylmuramoyl-L-alaninate(3-) + ADP + phosphate ⇌ ATP + L-alanine zwitterion + UDP-N-acetyl-alpha-D-muramate in the intracellular. UDP-N-acetylmuramate:L-alanine ligase (ADP-forming) (EC 6.3.2.8), encoded by DCF50_p1837.
- H2O + L-glutamine zwitterion ⇌ NH4(+) + L-glutamate in the intracellular. L-Glutamine amidohydrolase (EC 1.4.1.13, 1.4.7.1, 3.5.1.2, 3.5.1.38, 4.3.3.6, 6.3.5.4, 6.3.5.5), encoded by DCF50_p1686 or DCF50_p874.
- H2O + NADP(+) + L-glutamate ⇌ H(+) + NH4(+) + 2-oxoglutarate + NADPH in the intracellular. L-Glutamate:NADP+ oxidoreductase (deaminating) (EC 1.4.1.13, 1.4.1.2, 1.4.1.3, 1.4.1.4), encoded by DCF50_p1657 or DCF50_p1655 or DCF50_p1853 or DCF50_p2238 or DCF50_p2764 or DCF50_p512.
- H2O + NAD(+) + L-glutamate ⇌ H(+) + NADH(2-) + NH4(+) + 2-oxoglutarate in the intracellular. L-glutamate:NAD+ oxidoreductase (deaminating) (EC 1.4.1.2, 1.4.1.3, 1.4.1.4), encoded by DCF50_p1657 or DCF50_p1655 or DCF50_p1853 or DCF50_p2238 or DCF50_p2764 or DCF50_p512.

Subsystem: D-Glutamine and D-glutamate metabolism